One subsystem of EMBL GEMs Cellulosimicrobium cellulans JZ5, a genome-scale metabolic model of Cellulosimicrobium cellulans JZ5: 3 reactions and 2 genes.
The model file names no subsystems; reactions are grouped by the subsystem or pathway that their identifiers have in BiGG, VMH, KEGG or MetaCyc, so a group may be only a fragment of its pathway.

1. Acetoin dehydrogenase, EC 1.1.1.303
   Nicotinamide adenine dinucleotide + R Acetoin -> H+ + Nicotinamide adenine dinucleotide - reduced + Diacetyl  (cytosol)
   Genes: WP_069385397.1

2. Acetoin dehydrogenase
   Nicotinamide adenine dinucleotide phosphate + R Acetoin -> H+ + Nicotinamide adenine dinucleotide phosphate - reduced + Diacetyl  (cytosol)
   Genes: WP_069385397.1

3. HCO3 equilibration reaction, EC 4.2.1.1
   CO2 + H2O <-> H+ + Bicarbonate  (cytosol)
   Genes: WP_069386290.1 (can also be spontaneous)

Genes: WP_069385397.1, WP_069386290.1

Subsystem: Butanoate metabolism